# Cardiolipin Biosynthesis CL(8:0/17:0/17:0/i-21:0) (SMP0664518)

Organism: Rattus norvegicus
Category: Metabolite Pathway / Metabolic
Propagated by homology from SMP0224008

## Summary
Cardiolipin (CL) is an important component of the inner mitochondrial membrane where it constitutes about 20% of the total lipid composition. It is essential for the optimal function of numerous enzymes that are involved in mitochondrial energy metabolism (Wikipedia). Cardiolipin biosynthesis occurs mainly in the mitochondria, but there also exists an alternative synthesis route for CDP-diacylglycerol that takes place in the endoplasmic reticulum. This second route may supplement this pathway. All membrane-localized enzymes are coloured dark green in the image. First, dihydroxyacetone phosphate (or glycerone phosphate) from glycolysis is used by the cytosolic enzyme glycerol-3-phosphate dehydrogenase [NAD(+)] to synthesize sn-glycerol 3-phosphate. Second, the mitochondrial outer membrane enzyme glycerol-3-phosphate acyltransferase esterifies an acyl-group to the sn-1 position of sn-glycerol 3-phosphate to form 1-acyl-sn-glycerol 3-phosphate (lysophosphatidic acid or LPA). Third, the enzyme 1-acyl-sn-glycerol-3-phosphate acyltransferase converts LPA into phosphatidic acid (PA or 1,2-diacyl-sn-glycerol 3-phosphate) by esterifying an acyl-group to the sn-2 position of the glycerol backbone. PA is then transferred to the inner mitochondrial membrane to continue cardiolipin synthesis. Fourth, magnesium-dependent phosphatidate cytidylyltransferase catalyzes the conversion of PA into CDP-diacylglycerol. Fifth, CDP-diacylglycerol--glycerol-3-phosphate 3-phosphatidyltransferase synthesizes phosphatidylglycerophosphate (PGP). Sixth, phosphatidylglycerophosphatase and protein-tyrosine phosphatase dephosphorylates PGP to form phosphatidylglycerol (PG). Last, cardiolipin synthase catalyzes the synthesis of cardiolipin by transferring a phosphatidyl group from a second CDP-diacylglycerol to PG. It requires a divalent metal cation cofactor.

## References
PMID 15057822, PMID 22673903, PMID 15489334, PMID 15632090